# Cardiolipin Biosynthesis CL(15:0/i-16:0/21:0/23:0) (SMP0205216)

Organism: Homo sapiens
Category: Metabolic

## Description
Cardiolipin (CL) is an important component of the inner mitochondrial membrane where it constitutes about 20% of the total lipid composition. It is essential for the optimal function of numerous enzymes that are involved in mitochondrial energy metabolism (Wikipedia). Cardiolipin biosynthesis occurs mainly in the mitochondria, but there also exists an alternative synthesis route for CDP-diacylglycerol that takes place in the endoplasmic reticulum. This second route may supplement this pathway. All membrane-localized enzymes are coloured dark green in the image. First, dihydroxyacetone phosphate (or glycerone phosphate) from glycolysis is used by the cytosolic enzyme glycerol-3-phosphate dehydrogenase [NAD(+)] to synthesize sn-glycerol 3-phosphate. Second, the mitochondrial outer membrane enzyme glycerol-3-phosphate acyltransferase esterifies an acyl-group to the sn-1 position of sn-glycerol 3-phosphate to form 1-acyl-sn-glycerol 3-phosphate (lysophosphatidic acid or LPA). Third, the enzyme 1-acyl-sn-glycerol-3-phosphate acyltransferase converts LPA into phosphatidic acid (PA or 1,2-diacyl-sn-glycerol 3-phosphate) by esterifying an acyl-group to the sn-2 position of the glycerol backbone. PA is then transferred to the inner mitochondrial membrane to continue cardiolipin synthesis. Fourth, magnesium-dependent phosphatidate cytidylyltransferase catalyzes the conversion of PA into CDP-diacylglycerol. Fifth, CDP-diacylglycerol--glycerol-3-phosphate 3-phosphatidyltransferase synthesizes phosphatidylglycerophosphate (PGP). Sixth, phosphatidylglycerophosphatase and protein-tyrosine phosphatase dephosphorylates PGP to form phosphatidylglycerol (PG). Last, cardiolipin synthase catalyzes the synthesis of cardiolipin by transferring a phosphatidyl group from a second CDP-diacylglycerol to PG. It requires a divalent metal cation cofactor.

## References
PMID 16678169, PMID 21173190, PMID 22409430, PMID 16460752, PMID 24549054, PMID 7772607, PMID 14702039, PMID 17974005